Comamonas testosteroni S28 (Dengtongchu/Genome-metabolic-model): Central Metabolism
Organism: Comamonas testosteroni
4 reactions and 5 genes.
The model file names no subsystems; reactions are grouped by the subsystem or pathway that their identifiers have in BiGG, VMH, KEGG or MetaCyc, so a group may be only a fragment of its pathway.

1. 1,3-propanediol dehydrogenase (13PPDH), EC 1.1.1.202
   3-Hydroxypropanal + H+ + NADH <=> 1,3-Propanediol + NAD+  (cytosol)
   Genes: NODE_14_length_138335_cov_53_712231_6

2. Glycerol-3-phosphate dehydrogenase (FAD) (G3PD), EC 1.1.5.3, 1.1.99.5
   FAD + Glycerol 3-phosphate <=> Dihydroxyacetone phosphate + FADH2  (cytosol)
   Genes: NODE_2_length_718763_cov_73_423519_110

3. 3-oxoacid CoA-transferase (Succinyl-CoA: acetoacetate) (OCOAT1), EC 2.8.3.5
   Acetoacetate + Succinyl-CoA <=> Acetoacetyl-CoA + Succinate  (cytosol)
   Genes: NODE_3_length_556837_cov_78_686159_35 or (NODE_1_length_785287_cov_50_781801_194 and NODE_1_length_785287_cov_50_781801_195)

4. Vinylacetyl-CoA Delta-isomerase (VACOAI), EC 5.3.3.3
   Vinylacetyl-CoA <=> Crotonoyl-CoA  (cytosol)

Genes: NODE_14_length_138335_cov_53_712231_6, NODE_2_length_718763_cov_73_423519_110, NODE_3_length_556837_cov_78_686159_35, NODE_1_length_785287_cov_50_781801_194, NODE_1_length_785287_cov_50_781801_195